gondoate biosynthesis (anaerobic) in an organism or community that the file does not name
Subsystem of GCA_030296915.1 (dienerlab/2026_strain_course), a genome-scale metabolic model of an organism or community that the file does not name. It holds 75 reactions and 5 genes.

reaction | equation | compartment | EC | gene rule | PMID
rxn05324_c0: Dodecanoyl-[acyl-carrier protein]:malonyl-CoA C-acyltransferase(decarboxylating, oxoacyl- and enoyl-reducing) | H+ + NADH + (2E)-Dodecenoyl-[acp] => NAD + Dodecanoyl-ACP | cytosol | 1.3.1.9 | AP028031_1_1612 or AP028031_1_379 | -
rxn05345_c0: dodecanoyl-[acyl-carrier-protein]:malonyl-[acyl-carrier-protein] C-acyltransferase (decarboxylating) | H+ + Dodecanoyl-ACP + Malonyl-acyl-carrierprotein- => CO2 + 3-oxotetradecanoyl-acp + ACP | cytosol | 2.3.1.179, 2.3.1.41 | AP028031_1_2393 or AP028031_1_2394 or AP028031_1_379 or AP028031_1_973 | -
rxn05342_c0: (3R)-3-Hydroxytetradecanoyl-[acyl-carrier-protein]:NADP+ oxidoreductase | NADP + HMA <=> H+ + NADPH + 3-oxotetradecanoyl-acp | cytosol | 1.1.1.100 | AP028031_1_2394 or AP028031_1_379 | -
rxn05329_c0: (3R)-3-Hydroxybutanoyl-[acyl-carrier-protein] hydro-lyase | (R)-3-Hydroxybutanoyl-[acyl-carrier protein] => H2O + But-2-enoyl-[acyl-carrier protein] | cytosol | 4.2.1.59 | - | -
rxn05322_c0: Butyryl-[acyl-carrier protein]:malonyl-CoA C-acyltransferase(decarboxylating, oxoacyl- and enoyl-reducing) | H+ + NADH + But-2-enoyl-[acyl-carrier protein] => NAD + Butyryl-ACP | cytosol | 1.3.1.9 | AP028031_1_1612 or AP028031_1_379 | -
rxn05346_c0: butyryl-[acyl-carrier protein]:malonyl-[acyl-carrier-protein] C-acyltransferase (decarboxylating) | H+ + Butyryl-ACP + Malonyl-acyl-carrierprotein- => CO2 + 3-Oxohexanoyl-[acp] + ACP | cytosol | 2.3.1.179, 2.3.1.41 | AP028031_1_2393 or AP028031_1_2394 or AP028031_1_379 or AP028031_1_973 | -
rxn05337_c0: (3R)-3-Hydroxyhexanoyl-[acyl-carrier-protein]:NADP+ oxidoreductase | NADP + D-3-Hydroxyhexanoyl-[acp] <=> H+ + NADPH + 3-Oxohexanoyl-[acp] | cytosol | 1.1.1.100 | AP028031_1_2394 or AP028031_1_379 | -
rxn07981_c0: 3-hydroxyacyl-[acyl-carrier-protein] dehydratase (n-C4:0) | (R)-3-Hydroxyacyl-[acyl-carrier protein] <=> H2O + But-2-enoyl-[acyl-carrier protein] | cytosol | 4.2.1.59 | - | -
rxn05330_c0: (3R)-3-Hydroxybutanoyl-[acyl-carrier-protein] hydro-lyase | D-3-Hydroxyhexanoyl-[acp] <=> H2O + (2E)-Hexenoyl-[acp] | cytosol | 2.3.1.85, 2.3.1.86 | AP028031_1_2394 or AP028031_1_379 | -
rxn05326_c0: Hexanoyl-[acyl-carrier protein]:malonyl-CoA C-acyltransferase(decarboxylating, oxoacyl- and enoyl-reducing) | H+ + NADH + (2E)-Hexenoyl-[acp] => NAD + Hexanoyl-ACP | cytosol | 1.3.1.9 | AP028031_1_1612 or AP028031_1_379 | -
rxn05350_c0: hexanoyl-[acyl-carrier protein]:malonyl-[acyl-carrier-protein] C-acyltransferase (decarboxylating) | H+ + Hexanoyl-ACP + Malonyl-acyl-carrierprotein- => CO2 + 3-oxooctanoyl-acp + ACP | cytosol | 2.3.1.179, 2.3.1.41 | AP028031_1_2393 or AP028031_1_2394 or AP028031_1_379 or AP028031_1_973 | -
rxn05341_c0: (3R)-3-Hydroxyoctanoyl-[acyl-carrier-protein]:NADP+ oxidoreductase | NADP + (R)-3-Hydroxyoctanoyl-[acyl-carrier protein] <=> H+ + NADPH + 3-oxooctanoyl-acp | cytosol | 1.1.1.100 | AP028031_1_2394 or AP028031_1_379 | -
rxn05332_c0: (3R)-3-Hydroxypalmitoyl-[acyl-carrier-protein] hydro-lyase | R-3-hydroxypalmitoyl-acyl-carrierprotein- <=> H2O + (2E)-Hexadecenoyl-[acp] | cytosol | 2.3.1.85, 2.3.1.86 | AP028031_1_2394 or AP028031_1_379 | -
rxn05328_c0: Hexadecanoyl-[acyl-carrier protein]:malonyl-CoA C-acyltransferase(decarboxylating, oxoacyl- and enoyl-reducing) | H+ + NADH + (2E)-Hexadecenoyl-[acp] => NAD + hexadecanoyl-acp | cytosol | 1.3.1.9 | AP028031_1_1612 or AP028031_1_379 | -
rxn08392_c0: trans hexadecenoyl-[acp] reductase | H+ + NADH + (2E)-Hexadecenoyl-[acp] => NAD + Palmitoyl-ACP | cytosol | 1.3.1.9 | AP028031_1_1612 | -
rxn08001_c0: 3-oxoacyl-[acyl-carrier-protein] synthase (n-C18:0) | H+ + Malonyl-acyl-carrierprotein- + Palmitoyl-ACP => CO2 + ACP + 3-Oxooctadecanoyl-[acyl-carrier protein] | cytosol | 2.3.1.179, 2.3.1.41 | AP028031_1_2393 | -
rxn07992_c0: 3-oxoacyl-[acyl-carrier-protein] reductase (n-C18:0) | H+ + NADPH + 3-Oxooctadecanoyl-[acyl-carrier protein] <=> NADP + R-3-Hydroxyoctadecanoyl-acyl-carrierprotein- | cytosol | 1.1.1.100 | AP028031_1_2394 | -
rxn07979_c0: 3-hydroxyacyl-[acyl-carrier-protein] dehydratase (n-C18:0) | R-3-Hydroxyoctadecanoyl-acyl-carrierprotein- => H2O + trans-octadec-2-enoyl-[acyl-carrier protein] | cytosol | 4.2.1.59 | - | -
rxn05334_c0: (3R)-3-Hydroxybutanoyl-[acyl-carrier-protein] hydro-lyase | (R)-3-Hydroxyoctanoyl-[acyl-carrier protein] => H2O + (2E)-Octenoyl-[acp] | cytosol | 2.3.1.85, 2.3.1.86 | AP028031_1_2394 or AP028031_1_379 | -
rxn05325_c0: Octanoyl-[acyl-carrier protein]:malonyl-CoA C-acyltransferase(decarboxylating, oxoacyl- and enoyl-reducing) | H+ + NADH + (2E)-Octenoyl-[acp] => NAD + Octanoyl-ACP | cytosol | 1.3.1.9 | AP028031_1_1612 or AP028031_1_379 | -
rxn05343_c0: Octanoyl-[acyl-carrier protein]:malonyl-[acyl-carrier-protein] C-acyltransferase (decarboxylating) | H+ + Octanoyl-ACP + Malonyl-acyl-carrierprotein- => CO2 + 3-oxodecanoyl-acp + ACP | cytosol | 2.3.1.179, 2.3.1.41 | AP028031_1_2393 or AP028031_1_2394 or AP028031_1_379 or AP028031_1_973 | -
rxn05338_c0: (3R)-3-Hydroxydecanoyl-[acyl-carrier-protein]:NADP+ oxidoreductase | H+ + NADPH + 3-oxodecanoyl-acp => NADP + (R)-3-Hydroxydecanoyl-[acyl-carrier protein] | cytosol | 1.1.1.100 | AP028031_1_2394 or AP028031_1_379 | -
rxn05333_c0: (3R)-3-Hydroxybutanoyl-[acyl-carrier-protein] hydro-lyase | (R)-3-Hydroxydecanoyl-[acyl-carrier protein] <=> H2O + (2E)-Decenoyl-[acp] | cytosol | 2.3.1.85, 2.3.1.86 | AP028031_1_2394 or AP028031_1_379 | -
rxn05327_c0: Decanoyl-[acyl-carrier protein]:malonyl-CoA C-acyltransferase(decarboxylating, oxoacyl- and enoyl-reducing) | H+ + NADH + (2E)-Decenoyl-[acp] => NAD + Decanoyl-ACP | cytosol | 1.3.1.9 | AP028031_1_1612 or AP028031_1_379 | -
rxn05348_c0: Decanoyl-[acyl-carrier protein]:malonyl-[acyl-carrier-protein] C-acyltransferase (decarboxylating) | H+ + Decanoyl-ACP + Malonyl-acyl-carrierprotein- => CO2 + 3-oxododecanoyl-acp + ACP | cytosol | 2.3.1.179, 2.3.1.41 | AP028031_1_2393 or AP028031_1_2394 or AP028031_1_379 or AP028031_1_973 | -
rxn05340_c0: (3R)-3-Hydroxydodecanoyl-[acyl-carrier-protein]:NADP+ oxidoreductase | NADP + D-3-Hydroxydodecanoyl-[acp] <=> H+ + NADPH + 3-oxododecanoyl-acp | cytosol | 1.1.1.100 | AP028031_1_2394 or AP028031_1_379 | -
rxn05335_c0: (3R)-3-Hydroxypalmitoyl-[acyl-carrier-protein] hydro-lyase | HMA <=> H2O + (2E)-Tetradecenoyl-[acp] | cytosol | 2.3.1.85, 2.3.1.86 | AP028031_1_2394 or AP028031_1_379 | -
rxn05323_c0: Tetradecanoyl-[acyl-carrier protein]:malonyl-CoA C-acyltransferase(decarboxylating, oxoacyl- and enoyl-reducing) | H+ + NADH + (2E)-Tetradecenoyl-[acp] => NAD + Myristoyl-ACP | cytosol | 1.3.1.9 | AP028031_1_1612 or AP028031_1_379 | -
rxn05344_c0: Tetradecanoyl-[acyl-carrier protein]:malonyl-[acyl-carrier-protein] C-acyltransferase (decarboxylating) | H+ + Myristoyl-ACP + Malonyl-acyl-carrierprotein- => CO2 + 3-oxohexadecanoyl-acp + ACP | cytosol | 2.3.1.179, 2.3.1.41 | AP028031_1_2393 or AP028031_1_2394 or AP028031_1_379 or AP028031_1_973 | -
rxn05336_c0: (3R)-3-Hydroxypalmitoyl-[acyl-carrier-protein]:NADP+ oxidoreductase | NADP + R-3-hydroxypalmitoyl-acyl-carrierprotein- <=> H+ + NADPH + 3-oxohexadecanoyl-acp | cytosol | 1.1.1.100 | AP028031_1_2394 or AP028031_1_379 | -
rxn05339_c0: (3R)-3-Hydroxybutanoyl-[acyl-carrier protein]:NADP+ oxidoreductase | NADP + (R)-3-Hydroxybutanoyl-[acyl-carrier protein] <=> H+ + NADPH + Acetoacetyl-ACP | cytosol | 1.1.1.100 | AP028031_1_2394 or AP028031_1_379 | -
rxn05347_c0: Acyl-[acyl-carrier-protein]:malonyl-[acyl-carrier-protein] C-acyltransferase (decarboxylating) | H+ + Malonyl-acyl-carrierprotein- + Acetyl-ACP => CO2 + Acetoacetyl-ACP + ACP | cytosol | 2.3.1.179, 2.3.1.41 | AP028031_1_2393 or AP028031_1_2394 or AP028031_1_379 or AP028031_1_973 | -
rxn05360_c0: 4-methyl-3-oxo-hexanoyl-ACP:NADP+ oxidoreductase | H+ + NADPH + 4-methyl-3-oxo-hexanoyl-ACP <=> NADP + 4-methyl-3-hydroxy-hexanoyl-ACP | cytosol | 1.1.1.100 | AP028031_1_2394 | -
rxn05364_c0: 6-methyl-3-oxo-octanoyl-ACP:NADP+ oxidoreductase | H+ + NADPH + 6-methyl-3-oxo-octanoyl-ACP <=> NADP + 6-methyl-3-hydroxy-octanoyl-ACP | cytosol | 1.1.1.100 | AP028031_1_2394 | -
rxn05368_c0: 8-methyl-3-oxo-decanoyl-ACP:NADP+ oxidoreductase | H+ + NADPH + 8-methyl-3-oxo-decanoyl-ACP <=> NADP + 8-methyl-3-hydroxy-decanoyl-ACP | cytosol | 1.1.1.100 | AP028031_1_2394 | -
rxn05372_c0: 10-methyl-3-oxo-dodecanoyl-ACP:NADP+ oxidoreductase | H+ + NADPH + 10-methyl-3-oxo-dodecanoyl-ACP <=> NADP + 10-methyl-3-hydroxy-dodecanoyl-ACP | cytosol | 1.1.1.100 | AP028031_1_2394 | -
rxn05376_c0: 12-methyl-3-oxo-tetra-decanoyl-ACP:NADP+ oxidoreductase | H+ + NADPH + 12-methyl-3-oxo-tetra-decanoyl-ACP <=> NADP + 12-methyl-3-hydroxy-tetra-decanoyl-ACP | cytosol | 1.1.1.100 | AP028031_1_2394 | -
rxn05380_c0: 14-methyl-3-oxo-hexa-decanoyl-ACP:NADP+ oxidoreductase | H+ + NADPH + 14-methyl-3-oxo-hexa-decanoyl-ACP <=> NADP + 14-methyl-3-hydroxy-hexa-decanoyl-ACP | cytosol | 1.1.1.100 | AP028031_1_2394 | -
rxn05385_c0: 5-methyl-3-oxo-hexanoyl-ACP:NADP+ oxidoreductase | H+ + NADPH + 5-methyl-3-oxo-hexanoyl-ACP <=> NADP + 5-methyl-3-hydroxy-hexanoyl-ACP | cytosol | 1.1.1.100 | AP028031_1_2394 | -
rxn05389_c0: 7-methyl-3-oxo-octanoyl-ACP:NADP+ oxidoreductase | H+ + NADPH + 7-methyl-3-oxo-octanoyl-ACP <=> NADP + 7-methyl-3-hydroxy-octanoyl-ACP | cytosol | 1.1.1.100 | AP028031_1_2394 | -
rxn05393_c0: 9-methyl-3-oxo-decanoyl-ACP:NADP+ oxidoreductase | H+ + NADPH + 9-methyl-3-oxo-decanoyl-ACP <=> NADP + 9-methyl-3-hydroxy-decanoyl-ACP | cytosol | 1.1.1.100 | AP028031_1_2394 | -
rxn05397_c0: 11-methyl-3-oxo-dodecanoyl-ACP:NADP+ oxidoreductase | H+ + NADPH + 11-methyl-3-oxo-dodecanoyl-ACP <=> NADP + 11-methyl-3-hydroxy-dodecanoyl-ACP | cytosol | 1.1.1.100 | AP028031_1_2394 | -
rxn05401_c0: 13-methyl-3-oxo-tetra-decanoyl-ACP:NADP+ oxidoreductase | H+ + NADPH + 13-methyl-3-oxo-tetra-decanoyl-ACP <=> NADP + 13-methyl-3-hydroxy-tetra-decanoyl-ACP | cytosol | 1.1.1.100 | AP028031_1_2394 | -
rxn05405_c0: 15-methyl-3-oxo-hexa-decanoyl-ACP:NADP+ oxidoreductase | H+ + NADPH + 15-methyl-3-oxo-hexa-decanoyl-ACP <=> NADP + 15-methyl-3-hydroxy-hexa-decanoyl-ACP | cytosol | 1.1.1.100 | AP028031_1_2394 | -
rxn05410_c0: 4-methyl-3-oxo-pentanoyl-ACP:NADP+ oxidoreductase | H+ + NADPH + 4-methyl-3-oxo-pentanoyl-ACP <=> NADP + 4-methyl-3-hydroxy-pentanoyl-ACP | cytosol | 1.1.1.100 | AP028031_1_2394 | -
rxn05414_c0: 6-methyl-3-oxo-heptanoyl-ACP:NADP+ oxidoreductase | H+ + NADPH + 6-methyl-3-oxo-heptanoyl-ACP <=> NADP + 6-methyl-3-hydroxy-heptanoyl-ACP | cytosol | 1.1.1.100 | AP028031_1_2394 | -
rxn05418_c0: 8-methyl-3-oxo-nonanoyl-ACP:NADP+ oxidoreductase | H+ + NADPH + 8-methyl-3-oxo-nonanoyl-ACP <=> NADP + 8-methyl-3-hydroxy-nonanoyl-ACP | cytosol | 1.1.1.100 | AP028031_1_2394 | -
rxn05422_c0: 10-methyl-3-oxo-undecanoyl-ACP:NADP+ oxidoreductase | H+ + NADPH + 10-methyl-3-oxo-undecanoyl-ACP <=> NADP + 10-methyl-3-hydroxy-undecanoyl-ACP | cytosol | 1.1.1.100 | AP028031_1_2394 | -
rxn05426_c0: 12-methyl-3-oxo-tridecanoyl-ACP:NADP+ oxidoreductase | H+ + NADPH + 12-methyl-3-oxo-tridecanoyl-ACP <=> NADP + 12-methyl-3-hydroxy-tridecanoyl-ACP | cytosol | 1.1.1.100 | AP028031_1_2394 | -
rxn05430_c0: 14-methyl-3-oxo-pentadecanoyl-ACP:NADP+ oxidoreductase | H+ + NADPH + 14-methyl-3-oxo-pentadecanoyl-ACP <=> NADP + 14-methyl-3-hydroxy-pentadecanoyl-ACP | cytosol | 1.1.1.100 | AP028031_1_2394 | -
rxn05461_c0: 3-Hydroxyoctodecanoyl-ACP:NADP+ oxidoreductase | H+ + NADPH + 3-Oxooctodecanoyl-ACP <=> NADP + 3-Hydroxyoctodecanoyl-ACP | cytosol | 1.1.1.100 | AP028031_1_2394 | -
rxn05994_c0: acyl-[acyl-carrier-protein]:NAD+ oxidoreductase | H+ + NADH + trans-2,3-Dehydroacyl-[acyl-carrier protein] => NAD + Acyl-[acyl-carrier protein] | cytosol | 1.3.1.9 | AP028031_1_1612 | -
rxn06698_c0: (3R)-3-Hydroxypalmitoyl-[acyl-carrier protein] hydro-lyase | R-3-hydroxypalmitoyl-acyl-carrierprotein- <=> H2O + 2-Hexadecenoyl-[acyl-carrier protein] | cytosol | 4.2.1.59 | - | -
rxn07579_c0: rxn07579 | H+ + NADH + (2E)-Octadecenoyl-[acp] => NAD + Stearoyl-[acyl-carrier protein] | cytosol | 1.3.1.9 | AP028031_1_1612 | -
rxn07997_c0: 3-oxoacyl-[acyl-carrier-protein] synthase (n-C12:1) | H+ + Malonyl-acyl-carrierprotein- + cis-dec-3-enoyl-[acyl-carrier protein] => CO2 + ACP + 3-oxo-cis-dodec-5-enoyl-[acyl-carrier protein] | cytosol | 2.3.1.179, 2.3.1.41 | AP028031_1_2393 | -
rxn07987_c0: 3-oxoacyl-[acyl-carrier-protein] reductase (n-C12:1) | H+ + NADPH + 3-oxo-cis-dodec-5-enoyl-[acyl-carrier protein] <=> NADP + (R)-3-hydroxy-cis-dodec-5-enoyl-[acyl-carrier protein] | cytosol | 1.1.1.100 | AP028031_1_2394 | -
rxn07976_c0: 3-hydroxyacyl-[acyl-carrier-protein] dehydratase (n-C12:1) | (R)-3-hydroxy-cis-dodec-5-enoyl-[acyl-carrier protein] => H2O + trans-3-cis-5-dodecenoyl-[acyl-carrier protein] | cytosol | 4.2.1.59 | - | -
rxn08386_c0: enoyl-[acyl-carrier-protein] reductase (NADH) (n-C12:1) | H+ + NADH + trans-3-cis-5-dodecenoyl-[acyl-carrier protein] <=> NAD + cis-dodec-5-enoyl-[acyl-carrier protein] | cytosol | 1.3.1.9 | AP028031_1_1612 | -
rxn07998_c0: 3-oxoacyl-[acyl-carrier-protein] synthase (n-C14:1) | H+ + Malonyl-acyl-carrierprotein- + cis-dodec-5-enoyl-[acyl-carrier protein] => CO2 + ACP + 3-oxo-cis-myristol-7-eoyl-[acyl-carrier protein] | cytosol | 2.3.1.179, 2.3.1.41 | AP028031_1_2393 | -
rxn07989_c0: 3-oxoacyl-[acyl-carrier-protein] reductase (n-C14:1) | H+ + NADPH + 3-oxo-cis-myristol-7-eoyl-[acyl-carrier protein] <=> NADP + (R)-3-hydroxy-cis-myristol-7-eoyl-[acyl-carrier protein] | cytosol | 1.1.1.100 | AP028031_1_2394 | -
rxn07977_c0: 3-hydroxyacyl-[acyl-carrier-protein] dehydratase (n-C14:1) | (R)-3-hydroxy-cis-myristol-7-eoyl-[acyl-carrier protein] => H2O + trans-3-cis-7-myristoleoyl-[acyl-carrier protein] | cytosol | 4.2.1.59 | - | -
rxn08390_c0: enoyl-[acyl-carrier-protein] reductase (NADH) (n-C14:1) | H+ + NADH + trans-3-cis-7-myristoleoyl-[acyl-carrier protein] <=> NAD + Tetradecenoyl-ACP | cytosol | 1.3.1.9 | AP028031_1_1612 | -
rxn08000_c0: 3-oxoacyl-[acyl-carrier-protein] synthase (n-C16:1) | H+ + Malonyl-acyl-carrierprotein- + Tetradecenoyl-ACP => CO2 + ACP + 3-oxo-cis-palm-9-eoyl-[acyl-carrier protein] | cytosol | 2.3.1.179, 2.3.1.41 | AP028031_1_2393 | -
rxn07991_c0: 3-oxoacyl-[acyl-carrier-protein] reductase (n-C16:1) | H+ + NADPH + 3-oxo-cis-palm-9-eoyl-[acyl-carrier protein] <=> NADP + (R)-3-hydroxy-cis-palm-9-eoyl-[acyl-carrier protein] | cytosol | 1.1.1.100 | AP028031_1_2394 | -
rxn07978_c0: 3-hydroxyacyl-[acyl-carrier-protein] dehydratase (n-C16:1) | (R)-3-hydroxy-cis-palm-9-eoyl-[acyl-carrier protein] => H2O + trans-3-cis-9-palmitoleoyl-[acyl-carrier protein] | cytosol | 4.2.1.59 | - | -
rxn08394_c0: enoyl-[acyl-carrier-protein] reductase (NADH) (n-C16:1) | H+ + NADH + trans-3-cis-9-palmitoleoyl-[acyl-carrier protein] <=> NAD + Hexadecenoyl-ACP | cytosol | 1.3.1.9 | AP028031_1_1612 | -
rxn08002_c0: 3-oxoacyl-[acyl-carrier-protein] synthase (n-C18:1) | H+ + Malonyl-acyl-carrierprotein- + Hexadecenoyl-ACP => CO2 + ACP + 3-oxo-cis-vacc-11-enoyl-[acyl-carrier protein] | cytosol | 2.3.1.179, 2.3.1.41 | AP028031_1_2393 | -
rxn07993_c0: 3-oxoacyl-[acyl-carrier-protein] reductase (n-C18:1) | H+ + NADPH + 3-oxo-cis-vacc-11-enoyl-[acyl-carrier protein] <=> NADP + (R)-3-hydroxy-cis-vacc-11-enoyl-[acyl-carrier protein] | cytosol | 1.1.1.100 | AP028031_1_2394 | -
rxn07980_c0: 3-hydroxyacyl-[acyl-carrier-protein] dehydratase (n-C18:1) | (R)-3-hydroxy-cis-vacc-11-enoyl-[acyl-carrier protein] => H2O + trans-3-cis-11-vacceoyl-[acyl-carrier protein] | cytosol | 4.2.1.59 | - | -
rxn08398_c0: enoyl-[acyl-carrier-protein] reductase (NADH) (n-C18:1) | H+ + NADH + trans-3-cis-11-vacceoyl-[acyl-carrier protein] <=> NAD + Octadecenoyl-ACP | cytosol | 1.3.1.9 | AP028031_1_1612 | -
rxn13667_c0: b-ketoacyl synthetase (Iso-C14:0) | 12 H+ + 8 NADPH + 4 Malonyl-acyl-carrierprotein- + Iso-C6:0 ACP => 4 H2O + 4 CO2 + 8 NADP + 4 ACP + Iso-C14:0 ACP | cytosol | 2.3.1.179, 2.3.1.41 | AP028031_1_2393 | -
rxn13668_c0: b-ketoacyl synthetase (Iso-C15:0) | 12 H+ + 8 NADPH + 4 Malonyl-acyl-carrierprotein- + Iso-C7:0 ACP => 4 H2O + 4 CO2 + 8 NADP + 4 ACP + iso-C15:0 ACP | cytosol | 2.3.1.179, 2.3.1.41 | AP028031_1_2393 | -
rxn13669_c0: b-ketoacyl synthetase (C15:0) | 15 H+ + 10 NADPH + 5 Malonyl-acyl-carrierprotein- + Fatty Acid (n-C5:0 ACP) => 5 H2O + 5 CO2 + 10 NADP + 5 ACP + pentadecanoyl-ACP (n-C15:0ACP) | cytosol | 2.3.1.179, 2.3.1.41 | AP028031_1_2393 | -
rxn13671_c0: b-ketoacyl synthetase (Iso-C16:0) | 15 H+ + 10 NADPH + 5 Malonyl-acyl-carrierprotein- + Iso-C6:0 ACP => 5 H2O + 5 CO2 + 10 NADP + 5 ACP + Iso-C16:0 ACP | cytosol | 2.3.1.179, 2.3.1.41 | AP028031_1_2393 | -
rxn13673_c0: b-ketoacyl synthetase (C17:0) | 18 H+ + 12 NADPH + 6 Malonyl-acyl-carrierprotein- + Fatty Acid (n-C5:0 ACP) => 6 H2O + 6 CO2 + 12 NADP + 6 ACP + heptadecanoyl-ACP (n-C17:0ACP) | cytosol | 2.3.1.179, 2.3.1.41 | AP028031_1_2393 | -